AGORA2 Bacillus cereus VD115: Nucleotide salvage pathway
Organism: Bacillus cereus VD115
4 reactions and 7 genes.

1. Adenine Phosphoribosyltransferase, EC 2.4.2.7, 2.4.2.8
   Adenine + 5-Phospho-alpha-D-ribose 1-diphosphate → AMP + Diphosphate  (cytosol)
   Genes: IIO_RS02835 or WP_000346217.1

2. Guanine Phosphoribosyltransferase, EC 2.4.2.22, 2.4.2.7, 2.4.2.8
   Guanine + 5-Phospho-alpha-D-ribose 1-diphosphate → GMP + Diphosphate  (cytosol)
   Genes: IIO_RS20055 or IIO_RS00390

3. Hypoxanthine Phosphoribosyltransferase (Hypoxanthine), EC 2.4.2.8
   Hypoxanthine + 5-Phospho-alpha-D-ribose 1-diphosphate → IMP + Diphosphate  (cytosol)
   Genes: IIO_RS00390 or IIO_RS20055

4. uracil phosphoribosyltransferase, EC 2.4.2.9
   5-Phospho-alpha-D-ribose 1-diphosphate + uracil → Diphosphate + UMP  (cytosol)
   Genes: (IIO_RS05755 or IIO_RS21290 or WP_000517536.1) and IIO_RS05755

Genes: IIO_RS02835, WP_000346217.1, IIO_RS20055, IIO_RS00390, IIO_RS05755, IIO_RS21290, WP_000517536.1